One subsystem of E. coli pgi21h (JBEI/jqmm), a genome-scale metabolic model of Escherichia coli str. K-12 substr. MG1655: 18 reactions and 29 genes.

1. Enolase, EC 4.2.1.11
   D Glycerate 2 phosphate <=> H2O + Phosphoenolpyruvate  (cytosol)
   Genes: eno

2. Pyruvate kinase, EC 2.7.1.40
   ADP + H + Phosphoenolpyruvate => ATP + Pyruvate  (cytosol)
   Genes: pykA or pykF

3. Pyruvate dehydrogenase, EC 1.2.1, 1.2.1.51, 1.2.4.1
   CoA + NAD+ + Pyruvate => Acetyl CoA + CO2 + Nicotinamide adenine dinucleotide reduced  (cytosol)
   Genes: aceE and aceF and lpd

4. Phosphoenolpyruvate synthase, EC 2.7.9.2
   ATP + H2O + Pyruvate => AMP + 2 H + Phosphoenolpyruvate + Phosphate  (cytosol)
   Genes: ppsA

5. Phosphoglycerate mutase, EC 5.4.2.1, 5.4.2.11, 5.4.2.12
   D Glycerate 2 phosphate <=> 3 Phospho D glycerate  (cytosol)
   Genes: ytjC or gpmA or gpmM

6. Phosphoglycerate kinase, EC 2.7.2.3
   3 Phospho D glycerate + ATP <=> 3 Phospho D glyceroyl phosphate + ADP  (cytosol)
   Genes: pgk

7. Glyceraldehyde-3-phosphate dehydrogenase, EC 1.2.1.12, 1.2.1.59
   Glyceraldehyde 3 phosphate + NAD+ + Phosphate <=> 3 Phospho D glyceroyl phosphate + H + Nicotinamide adenine dinucleotide reduced  (cytosol)
   Genes: gapA or (gapC and gapC)

8. Fructose 6-phosphate aldolase, EC 4.1.2
   D Fructose 6 phosphate <=> Dihydroxyacetone + Glyceraldehyde 3 phosphate  (cytosol)
   Genes: fsaA or fsaB

9. Fructose-bisphosphate aldolase, EC 4.1.2.13
   D Fructose 1 6 bisphosphate <=> Dihydroxyacetone phosphate + Glyceraldehyde 3 phosphate  (cytosol)
   Genes: fbaA or fbaB or ydjI

10. Triose-phosphate isomerase, EC 5.3.1.1
   Dihydroxyacetone phosphate <=> Glyceraldehyde 3 phosphate  (cytosol)
   Genes: tpiA

11. Fructose-bisphosphatase, EC 3.1.3.11
   D Fructose 1 6 bisphosphate + H2O => D Fructose 6 phosphate + Phosphate  (cytosol)
   Genes: fbp

12. Phosphofructokinase, EC 2.7.1.11
   ATP + D Fructose 6 phosphate => ADP + D Fructose 1 6 bisphosphate + H  (cytosol)
   Genes: pfkA or pfkB

13. Glucose-6-phosphate isomerase, EC 5.3.1.9
   D Glucose 6 phosphate <=> D Fructose 6 phosphate  (cytosol)
   Genes: pgi Closed in the default model.

14. Glucose-1-phosphatase, EC 3.1.3.10
   D Glucose 1 phosphate + H2O => D Glucose + Phosphate  (cytosol)
   Genes: agp

15. Hexokinase (D-glucose:ATP), EC 2.7.1.1, 2.7.1.2
   ATP + D Glucose => ADP + D Glucose 6 phosphate + H  (cytosol)
   Genes: glk

16. Glycogen phosphorylase
   glycogen + Phosphate => D Glucose 1 phosphate  (cytosol)
   Genes: glgP or malP

17. Glucose-1-phosphate adenylyltransferase, EC 2.7.7.27
   ATP + D Glucose 1 phosphate + H => ADPglucose + Diphosphate  (cytosol)
   Genes: glgC

18. Glycogen synthase (ADPGlc), EC 2.4.1.21
   ADPglucose => ADP + glycogen + H  (cytosol)
   Genes: glgA

Genes: eno, fsaA, fsaB, fbaA, fbaB, ydjI, fbp, agp, gapA, gapC, glgP, malP, glgA, glgC, glk, aceE, aceF, lpd, pfkA, pfkB, pgi, pgk, ytjC, gpmA, gpmM, ppsA, pykA, pykF, tpiA

Subsystem: GlycolysisGluconeogenesis